A KEGG organism pathway
Organism: Bifidobacterium longum subsp. longum JDM301 (Prokaryotes > Bacteria > Actinomycetota > Bifidobacterium)
Projected from a reference pathway through KEGG orthologs, so not all of it need apply to this organism.

[Reactions]
  2-Oxo-3-hydroxy-4-phosphobutanoate <=> O-Phospho-4-hydroxy-L-threonine. O-Phospho-4-hydroxy-L-threonine + 2-Oxoglutarate <=> 2-Oxo-3-hydroxy-4-phosphobutanoate + L-Glutamate (R05085, EC 2.6.1.52). Catalysed by phosphoserine aminotransferase: BLJ_1664.
  D-Ribose 5-phosphate + D-Glyceraldehyde 3-phosphate + L-Glutamine => Pyridoxal phosphate. D-Ribose 5-phosphate + D-Glyceraldehyde 3-phosphate + L-Glutamine <=> Pyridoxal phosphate + L-Glutamate + 3 H2O + Orthophosphate (R10089, EC 4.3.3.6). Catalysed by pyridoxal 5'-phosphate synthase pdxS subunit: BLJ_0542; pyridoxal 5'-phosphate synthase pdxT subunit: BLJ_0543.
  O-Phospho-4-hydroxy-L-threonine => 4-Hydroxy-L-threonine. O-Phospho-4-hydroxy-L-threonine + H2O <=> 4-Hydroxy-L-threonine + Orthophosphate (R05086, EC 4.2.3.1). Catalysed by threonine synthase: BLJ_0670.
  Pyridoxal => Pyridoxal phosphate. ATP + Pyridoxal <=> ADP + Pyridoxal phosphate (R00174, EC 2.7.1.35). Catalysed by pyridoxine kinase: BLJ_0798.
  Pyridoxine => Pyridoxine phosphate. ATP + Pyridoxine <=> ADP + Pyridoxine phosphate (R01909, EC 2.7.1.35). Catalysed by pyridoxine kinase: BLJ_0798.
  Pyridoxamine => Pyridoxamine phosphate. ATP + Pyridoxamine <=> ADP + Pyridoxamine phosphate (R02493, EC 2.7.1.35). Catalysed by pyridoxine kinase: BLJ_0798.

The pathway described above: Vitamin B6 metabolism - Bifidobacterium longum subsp. longum JDM301
KEGG pathway bll00750
Class: Metabolism > Metabolism of cofactors and vitamins

[Modules complete in this genome]
  Pyridoxal phosphate biosynthesis, R5P + glyceraldehyde-3P + glutamine => pyridoxal-P (M00916)
